Path2Models BMID000000141718: Pentose phosphate pathway
Organism: Rhizobium meliloti (strain 1021)
33 reactions and 77 genes.
The model assigns no subsystems; reactions are grouped by the KEGG pathway of their KEGG reaction, so a group may be only a fragment of its pathway. Arrows are two-way because the pipeline did not curate directions.

- D-fructofuranose 1,6-bisphosphate(4-) <=> D-glyceraldehyde 3-phosphate + glycerone phosphate in the intracellular. D-fructose-1,6-bisphosphate D-glyceraldehyde-3-phosphate-lyase (glycerone-phosphate-forming) (EC 4.1.2.13), encoded by SM_b20199 or SM_b21192 or SMc03983 or MetaCyc_GJF6_4807_MONOMER or MetaCyc_GJF6_3625_MONOMER or MetaCyc_GJF6_4293_MONOMER or MetaCyc_GJF6_2834_MONOMER.
- pyruvate + D-glyceraldehyde 3-phosphate <=> 2-dehydro-3-deoxy-6-phosphonato-D-gluconate(3-) in the intracellular. 2-dehydro-3-deoxy-D-gluconate-6-phosphate D-glyceraldehyde-3-phosphate-lyase (EC 4.1.2.-, 4.1.2.14), encoded by SMc02043 or SMc03153 or MetaCyc_GJF6_2612_MONOMER or MetaCyc_GJF6_2953_MONOMER.
- H(+) + 2-dehydro-3-deoxy-6-phosphonato-D-gluconate(3-) + ADP <=> ATP + 2-dehydro-3-deoxy-D-gluconate in the intracellular. ATP:2-dehydro-3-deoxy-D-gluconate 6-phosphotransferase (EC 2.7.1.45), encoded by SMc01531 or MetaCyc_GJF6_2463_MONOMER.
- H2O + 2-dehydro-3-deoxy-6-phosphonato-D-gluconate(3-) <=> 6-phosphonatooxy-D-gluconate in the intracellular. 6-Phospho-D-gluconate hydro-lyase(2-dehydro-3-deoxy-6-phospho-D-gluconate-forming) (EC 4.2.1.12), encoded by SMc03068 or MetaCyc_GJF6_719_MONOMER.
- CO(2) + D-ribulose 5-phosphate(2-) + NADPH <=> 6-phosphonatooxy-D-gluconate + NADP(+) in the intracellular. 6-phospho-D-gluconate:NADP+ 2-oxidoreductase (decarboxylating) (EC 1.1.1.-, 1.1.1.44), encoded by SMc04262 or MetaCyc_GJF6_1981_MONOMER.
- H2O + 6-O-phosphono-D-glucono-1,5-lactone <=> H(+) + 6-phosphonatooxy-D-gluconate in the intracellular. 6-Phospho-D-glucono-1,5-lactone lactonohydrolase (EC 3.1.1.31), encoded by SMc03069 or MetaCyc_GJF6_720_MONOMER.
- H(+) + 6-phosphonatooxy-D-gluconate + ADP <=> ATP + D-gluconate in the intracellular. ATP:D-Gluconate 6-phosphotransferase (EC 2.7.1.12), encoded by SM_b21119 or SMa0514 or MetaCyc_GJF6_4134_MONOMER or MetaCyc_GJF6_5277_MONOMER.
- H2O + D-glucono-1,5-lactone <=> H(+) + D-gluconate in the intracellular. D-Glucono-1,5-lactone lactonohydrolase (EC 3.1.1.17), encoded by SM_b20453 or SMa0196 or MetaCyc_GJF6_5034_MONOMER or MetaCyc_GJF6_3869_MONOMER or MetaCyc_GJF6_5111_MONOMER.
- H(+) + 6-phospho-2-dehydro-D-gluconate(3-) + NADPH <=> 6-phosphonatooxy-D-gluconate + NADP(+) in the intracellular. 6-phospho-D-gluconate:NADP+ 2-oxidoreductase (EC 1.1.1.43), no gene assigned.
- H(+) + 6-O-phosphono-D-glucono-1,5-lactone + NADPH <=> NADP(+) + beta-D-glucose 6-phosphate(2-) in the intracellular. D-glucose-6-phosphate:NADP+ 1-oxidoreductase (EC 1.1.1.49), encoded by SMc03070 or MetaCyc_GJF6_721_MONOMER.
- alpha-D-glucose 6-phosphate(2-) <=> beta-D-glucose 6-phosphate(2-) in the intracellular. alpha-D-Glucose 6-phosphate ketol-isomerase (EC 5.1.3.15, 5.3.1.9), encoded by SM_b20857 or SMc02042 or SMc02163.
- H(+) + D-glucono-1,5-lactone + NADPH <=> beta-D-glucose + NADP(+) in the intracellular. beta-D-Glucose:NADP+ 1-oxoreductase (EC 1.1.1.119, 1.1.1.47), encoded by MetaCyc_GJF6_1004_MONOMER.
- D-glyceraldehyde 3-phosphate + acetaldehyde <=> 2-deoxy-D-ribofuranose 5-phosphate(2-) in the intracellular. 2-deoxy-D-ribose-5-phosphate acetaldehyde-lyase (D-glyceraldehyde-3-phosphate-forming) (EC 4.1.2.4), encoded by SM_b21300 or SMc02333 or MetaCyc_GJF6_4239_MONOMER.
- H(+) + 2-deoxy-D-ribofuranose 5-phosphate(2-) + ADP <=> ATP + Deoxyribose in the intracellular. R02750 (EC 2.7.1.15), encoded by SMc01103.
- 2-deoxy-alpha-D-ribose 1-phosphate(2-) <=> 2-deoxy-D-ribofuranose 5-phosphate(2-) in the intracellular. 2-deoxy-D-ribose 1-phosphate 1,5-phosphomutase (EC 5.4.2.7), encoded by SMc04119 or MetaCyc_GJF6_139_MONOMER.
- sedoheptulose 7-phosphate(2-) + D-glyceraldehyde 3-phosphate <=> D-xylulose 5-phosphate(2-) + D-ribose 5-phosphate in the intracellular. Sedoheptulose-7-phosphate:D-glyceraldehyde-3-phosphate glycolaldehyde transferase (EC 2.2.1.1), encoded by SM_b20200 or SMc00269 or SMc00270 or SMc02342 or SMc03978 or MetaCyc_GJF6_1739_MONOMER or MetaCyc_GJF6_1740_MONOMER or MetaCyc_GJF6_3626_MONOMER or MetaCyc_GJF6_2627_MONOMER or MetaCyc_GJF6_2829_MONOMER.
- H(+) + AMP + 5-phosphoribosyl diphosphate <=> ATP + D-ribose 5-phosphate in the intracellular. ATP:D-ribose-5-phosphate diphosphotransferase (EC 2.7.6.1), encoded by SMc02686 or MetaCyc_GJF6_2403_MONOMER.
- alpha-D-ribose 1-phosphate(2-) <=> D-ribose 5-phosphate in the intracellular. D-Ribose 1,5-phosphomutase (EC 5.4.2.2, 5.4.2.7), encoded by SMc04119 or SM_b21081 or SMc03925 or MetaCyc_GJF6_139_MONOMER.
- H(+) + ADP + D-ribose 5-phosphate <=> ATP + beta-D-ribose in the intracellular. ATP:D-ribose 5-phosphotransferase (EC 2.7.1.15), encoded by SMc01103.
- D-ribulose 5-phosphate(2-) <=> D-ribose 5-phosphate in the intracellular. D-ribose-5-phosphate aldose-ketose-isomerase (EC 5.3.1.20, 5.3.1.6), encoded by SM_b20371 or SMc00152 or SMc01613 or MetaCyc_GJF6_3791_MONOMER or MetaCyc_GJF6_1904_MONOMER or MetaCyc_GJF6_2279_MONOMER.
- D-xylulose 5-phosphate(2-) <=> D-ribulose 5-phosphate(2-) in the intracellular. D-Ribulose-5-phosphate 3-epimerase (EC 5.1.3.1), encoded by SM_b20195 or SMc00511 or MetaCyc_GJF6_3621_MONOMER or MetaCyc_GJF6_1804_MONOMER.
- D-xylulose 5-phosphate(2-) + D-erythrose 4-phosphate(2-) <=> D-glyceraldehyde 3-phosphate + beta-D-fructofuranose 6-phosphate(2-) in the intracellular. D-Fructose 6-phosphate:D-glyceraldehyde-3-phosphate glycolaldehyde transferase (EC 2.2.1.1), encoded by SM_b20200 or SMc00269 or SMc00270 or SMc02342 or SMc03978 or MetaCyc_GJF6_1739_MONOMER or MetaCyc_GJF6_1740_MONOMER or MetaCyc_GJF6_3626_MONOMER or MetaCyc_GJF6_2627_MONOMER or MetaCyc_GJF6_2829_MONOMER.
- D-erythrose 4-phosphate(2-) + beta-D-fructofuranose 6-phosphate(2-) <=> sedoheptulose 7-phosphate(2-) + D-glyceraldehyde 3-phosphate in the intracellular. sedoheptulose-7-phosphate:D-glyceraldehyde-3-phosphate glyceronetransferase (EC 2.2.1.2), encoded by SMc02495 or MetaCyc_GJF6_3117_MONOMER.
- H2O + acetyl phosphate(2-) + D-glyceraldehyde 3-phosphate <=> D-xylulose 5-phosphate(2-) + phosphate in the intracellular. D-Xylulose 5-phosphate D-glyceraldehyde-3-phosphate-lyase (adding phosphate; acetyl-phosphate-forming) (EC 4.1.2.22, 4.1.2.9), encoded by MetaCyc_GJF6_5595_MONOMER or MetaCyc_GJF6_112_MONOMER.
- H2O + D-fructofuranose 1,6-bisphosphate(4-) <=> beta-D-fructofuranose 6-phosphate(2-) + phosphate in the intracellular. D-Fructose-1,6-bisphosphate 1-phosphohydrolase (EC 3.1.3.11), encoded by SM_b20202 or MetaCyc_GJF6_3628_MONOMER.
- beta-D-fructofuranose 6-phosphate(2-) <=> alpha-D-glucose 6-phosphate(2-) in the intracellular. alpha-D-Glucose 6-phosphate ketol-isomerase (EC 5.3.1.9), encoded by SM_b20857 or SMc02042 or SMc02163 or MetaCyc_GJF6_4583_MONOMER or MetaCyc_GJF6_495_MONOMER or MetaCyc_GJF6_2611_MONOMER.
- H(+) + D-fructofuranose 1,6-bisphosphate(4-) + ADP <=> ATP + beta-D-fructofuranose 6-phosphate(2-) in the intracellular. ATP:D-fructose-6-phosphate 1-phosphotransferase (EC 2.7.1.11), encoded by SM_b20202 or MetaCyc_GJF6_2244_MONOMER.
- H(+) + AMP + D-fructofuranose 1,6-bisphosphate(4-) <=> ADP + beta-D-fructofuranose 6-phosphate(2-) in the intracellular. ADP:D-fructose-6-phosphate 1-phosphotransferase (EC 2.7.1.146), encoded by SM_b20202.
- 5-phosphoribosyl diphosphate + ADP <=> ATP + alpha-D-ribose 1,5-bisphosphate in the intracellular. ATP:ribose-1,5-bisphosphate phosphotransferase (EC 2.7.4.23), encoded by SM_b21170.
- D-glucono-1,5-lactone + Ubiquinol <=> D-glucopyranose + Ubiquinone in the intracellular. D-glucose:ubiquinone oxidoreductase (EC 1.1.5.2), encoded by SMc00110.
- AH2 + D-glucono-1,5-lactone <=> D-glucopyranose + an oxidized electron acceptor in the intracellular. D-glucose:acceptor 1-oxidoreductase (EC 1.1.99.10, 1.1.99.35), encoded by SMc00110 or MetaCyc_GJF6_1004_MONOMER.
- H(+) + 2-phospho-D-glycerate + ADP <=> D-glycerate + ATP in the intracellular. ATP:(R)-glycerate 2-phosphotransferase (EC 2.7.1.165, 2.7.1.31), encoded by MetaCyc_GJF6_4819_MONOMER.
- H(+) + 6-phospho-2-dehydro-D-gluconate(3-) + ADP <=> ATP + 2-dehydro-D-gluconate in the intracellular. ATP:2-dehydro-D-gluconate 6-phosphate (EC 2.7.1.13), no gene assigned.

Genes: SM_b20199, SM_b21192, SMc03983, MetaCyc_GJF6_4807_MONOMER, MetaCyc_GJF6_3625_MONOMER, MetaCyc_GJF6_4293_MONOMER, MetaCyc_GJF6_2834_MONOMER, SM_b20202, MetaCyc_GJF6_3628_MONOMER, SM_b20857, SMc02042, SMc02163, MetaCyc_GJF6_4583_MONOMER, MetaCyc_GJF6_495_MONOMER, MetaCyc_GJF6_2611_MONOMER, SM_b21170, SMc02043, SMc03153, MetaCyc_GJF6_2612_MONOMER, MetaCyc_GJF6_2953_MONOMER, SMc01103, SMc04119, MetaCyc_GJF6_139_MONOMER, SM_b21300, SMc02333, MetaCyc_GJF6_4239_MONOMER, SMc02686, MetaCyc_GJF6_2403_MONOMER, SM_b21081, SMc03925, SM_b20200, SMc00269, SMc00270, SMc02342, SMc03978, MetaCyc_GJF6_1739_MONOMER, MetaCyc_GJF6_1740_MONOMER, MetaCyc_GJF6_3626_MONOMER, MetaCyc_GJF6_2627_MONOMER, MetaCyc_GJF6_2829_MONOMER, SM_b20371, SMc00152, SMc01613, MetaCyc_GJF6_3791_MONOMER, MetaCyc_GJF6_1904_MONOMER, MetaCyc_GJF6_2279_MONOMER, SM_b20195, SMc00511, MetaCyc_GJF6_3621_MONOMER, MetaCyc_GJF6_1804_MONOMER, SMc04262, MetaCyc_GJF6_1981_MONOMER, SMc03069, MetaCyc_GJF6_720_MONOMER, SMc03070, MetaCyc_GJF6_721_MONOMER, SMc01531, MetaCyc_GJF6_2463_MONOMER, SMc03068, MetaCyc_GJF6_719_MONOMER, SM_b21119, SMa0514, MetaCyc_GJF6_4134_MONOMER, MetaCyc_GJF6_5277_MONOMER, SM_b20453, SMa0196, MetaCyc_GJF6_5034_MONOMER, MetaCyc_GJF6_3869_MONOMER, MetaCyc_GJF6_5111_MONOMER, SMc00110, SMc02495, MetaCyc_GJF6_3117_MONOMER, MetaCyc_GJF6_1004_MONOMER, MetaCyc_GJF6_2244_MONOMER, MetaCyc_GJF6_4819_MONOMER, MetaCyc_GJF6_5595_MONOMER, MetaCyc_GJF6_112_MONOMER